blankName (saracardoso/Metabolic_Models): Thiamine metabolism
Organism: Homo sapiens
6 reactions and 3 genes.

1. MAR08744
   H2O + thiamin-PP → H+ + Pi + thiamin-P  (mitochondria)
   Genes: NTPCR
   KEGG R00615; MetaNetX MNXR104756

2. MAR04204, EC 2.7.6.2
   ATP + thiamin → AMP + H+ + thiamin-PP  (cytosol)
   Genes: TPK1
   Rhea 11577, 11576; KEGG R00619; MetaNetX MNXR104886

3. MAR04206, EC 2.7.6.2
   ATP + thiamin-PP → ADP + thiamin-PPP  (cytosol)
   Genes: TPK1
   Rhea 11241, 11240; KEGG R00616; MetaNetX MNXR104888 Closed in the default model.

4. MAR04207, EC 3.6.1.28
   H2O + thiamin-PPP → H+ + Pi + thiamin-PP  (cytosol)
   Genes: THTPA
   Rhea 11745, 11744; KEGG R00618; MetaNetX MNXR104825 Closed in the default model.

5. MAR04208, EC 3.6.1.15
   H2O + thiamin-PP → H+ + Pi + thiamin-P  (cytosol)
   Genes: NTPCR
   KEGG R00615; MetaNetX MNXR104756

6. MAR08748
   H2O + thiamin-P → Pi + thiamin  (cytosol)
   KEGG R02135; MetaNetX MNXR104823 Closed in the default model.